One subsystem of Phenylobacterium-zucineum (paromita98/RECONSTRUCTION-OF-GENOME-SCALE-METABOLIC-MODEL), a genome-scale metabolic model of Phenylobacterium zucineum: 4 reactions and 2 genes.

reaction | equation | compartment | EC | gene rule | PMID
chorismate pyruvate-lyase (amino-accepting; anthranilate-forming) | NH3 + Chorismate → Pyruvate + H+ + H2O + Anthranilate | cytosol | 4.1.3.27 | NC_011144_1_1965774_1967207 and NC_011144_1_1968501_1969076 | -
Anthranilate:CoA ligase (AMP-forming) | ATP + CoA + Anthranilate → AMP + PPi + Anthranilyl-CoA | cytosol | 6.2.1.32 | - | -
Chorismate pyruvate-lyase (amino-accepting) | L-Glutamine + Chorismate → Pyruvate + H+ + L-Glutamate + Anthranilate | cytosol | 4.1.3.27 | NC_011144_1_1965774_1967207 and NC_011144_1_1968501_1969076 | -
N-Methylanthranilate:CoA ligase (AMP-forming) | ATP + CoA + N-Methylanthranilate → AMP + PPi + N-Methylanthraniloyl-CoA | cytosol | 6.2.1.32 | - | -

Subsystem: 4-hydroxy-2(1H)-quinolone biosynthesis